Pathway: RNA polymerase - Salmonella enterica subsp. enterica serovar Typhimurium LT2
KEGG pathway stm03020
Organism: Salmonella enterica subsp. enterica serovar Typhimurium LT2 (Prokaryotes > Bacteria > Enterobacteria > Salmonella)
Genes are placed on KEGG's reference pathway by orthology. The organism may not use every step.
Class: Genetic Information Processing > Transcription

Genes:
  rpoB (STM4153): DNA-directed RNA polymerase subunit beta [K03043; EC 2.7.7.6]
  rpoC (STM4154): DNA-directed RNA polymerase subunit beta' [K03046; EC 2.7.7.6]
  rpoA (STM3415): DNA-directed RNA polymerase subunit alpha [K03040; EC 2.7.7.6]
  rpoZ (STM3741): DNA-directed RNA polymerase subunit omega [K03060; EC 2.7.7.6]
